Pathway: 2-Oxocarboxylic acid metabolism - Vespa crabro (European hornet)
KEGG pathway vcrb01210
Organism: Vespa crabro (European hornet) (Eukaryotes > Animals > Insects > Hymenoptera)
Projected from a reference pathway through KEGG orthologs, so not all of it need apply to this organism.
Class: Pathway map

2-Oxocarboxylic acids, also called 2-oxo acids and alpha-keto acids, are the most elementary set of metabolites that includes pyruvate (2-oxopropanoate), 2-oxobutanoate, oxaloacetate (2-oxosuccinate) and 2-oxoglutarate. This diagram illustrates the architecture of chain extension and modification reaction modules for 2-oxocarboxylic acids. The chain extension module RM001 is a tricarboxylic pathway where acetyl-CoA derived carbon is used to extend the chain length by one. The chain modification modules RM002 (including RM032) and RM033, together with a reductive amination step (RC00006 or RC00036), generate basic and branched-chain amino acids, respectively. The modification module RM030 is used in the biosynthesis of glucosinolates, a class of plant secondary metabolites, for conversion to oxime followed by addition of thio-glucose moiety. Furthermore, the chain extension from 2-oxoadipate to 2-oxosuberate is followed by coenzyme B biosynthesis in methonogenic archaea.

## Citrate cycle, first carbon oxidation, oxaloacetate => 2-oxoglutarate (module M00010, complete in this genome)
1. Oxaloacetate + Acetyl-CoA => Citrate. Citrate + CoA <=> Acetyl-CoA + H2O + Oxaloacetate (R00351, EC 2.3.3.1). Catalysed by citrate synthase: kdn (124422977), 124424463.
2. Citrate => Isocitrate. Citrate <=> cis-Aconitate + H2O (R01325, EC 4.2.1.3). Catalysed by aconitate hydratase: 124425175, 124431693. Then: Isocitrate <=> cis-Aconitate + H2O (R01900, EC 4.2.1.3). Catalysed by aconitate hydratase: 124425175, 124431693. Alternatively: Citrate <=> Isocitrate (R01324, EC 4.2.1.3). Catalysed by aconitate hydratase: 124425175, 124431693.
3. Isocitrate => 2-Oxoglutarate. Isocitrate + NADP+ <=> Oxalosuccinate + NADPH + H+ (R01899, EC 1.1.1.42). Catalysed by isocitrate dehydrogenase: Idh (124427065). Then: Oxalosuccinate <=> 2-Oxoglutarate + CO2 (R00268, EC 1.1.1.42). Catalysed by isocitrate dehydrogenase: Idh. Alternatively: Isocitrate + NADP+ <=> 2-Oxoglutarate + CO2 + NADPH + H+ (R00267, EC 1.1.1.42). Catalysed by isocitrate dehydrogenase: Idh. Alternatively: Isocitrate + NAD+ <=> 2-Oxoglutarate + CO2 + NADH + H+ (R00709, EC 1.1.1.41). Catalysed by isocitrate dehydrogenase (NAD+): Idh3a (124427738), Idh3g (124430175), Idh3b (124431349).

## Further reactions
  3-Methyl-2-oxobutanoic acid <=> L-Valine. L-Valine + 2-Oxoglutarate <=> 3-Methyl-2-oxobutanoic acid + L-Glutamate (R01214, EC 2.6.1.42). Catalysed by branched-chain amino acid aminotransferase: Bcat (124431751).
  (S)-3-Methyl-2-oxopentanoic acid <=> L-Isoleucine. L-Isoleucine + 2-Oxoglutarate <=> (S)-3-Methyl-2-oxopentanoic acid + L-Glutamate (R02199, EC 2.6.1.42). Catalysed by branched-chain amino acid aminotransferase: Bcat.
  N-Acetylornithine => L-Ornithine. N-Acetylornithine + H2O <=> Acetate + L-Ornithine (R00669, EC 3.5.1.14). Catalysed by aminoacylase: 124430832.
  2-Oxoglutarate <=> L-Glutamate. L-Alanine + 2-Oxoglutarate <=> Pyruvate + L-Glutamate (R00258, EC 2.6.1.2). Catalysed by alanine transaminase: 124421900.
  Links 2-Oxoglutarate + L-Phenylalanine and L-Glutamate + Phenylpyruvate. L-Phenylalanine + 2-Oxoglutarate <=> Phenylpyruvate + L-Glutamate (R00694, EC 2.6.1.1). Catalysed by aspartate aminotransferase, cytoplasmic: Got1 (124423101); aspartate aminotransferase, mitochondrial: Got2 (124424054).
  Links 2-Oxoglutarate + L-Tyrosine and L-Glutamate + 3-(4-Hydroxyphenyl)pyruvate. L-Tyrosine + 2-Oxoglutarate <=> 3-(4-Hydroxyphenyl)pyruvate + L-Glutamate (R00734, EC 2.6.1.1). Catalysed by aspartate aminotransferase, cytoplasmic: Got1; aspartate aminotransferase, mitochondrial: Got2.
  2-Oxoglutarate => Succinyl-CoA. 2-Oxoglutarate + CoA + NAD+ <=> Succinyl-CoA + CO2 + NADH + H+ (R08549, EC 1.2.1.105). Catalysed by 2-oxoglutarate dehydrogenase E1 component: Nc73EF (124423557), 124424990; dihydrolipoyl dehydrogenase: 124428512; 2-oxoglutarate dehydrogenase E2 component (dihydrolipoamide succinyltransferase): 124428966.
  2-Oxoadipate => Glutaryl-CoA. 2-Oxoadipate + CoA + NAD+ <=> Glutaryl-CoA + CO2 + NADH + H+ (R01933, EC 1.2.1.-). Catalysed by dihydrolipoyl dehydrogenase: 124428512; 2-oxoglutarate dehydrogenase E2 component (dihydrolipoamide succinyltransferase): 124428966; 2-oxoadipate dehydrogenase E1 component: 124428810.
  2-Oxoadipate <=> L-2-Aminoadipate. L-2-Aminoadipate + 2-Oxoglutarate <=> 2-Oxoadipate + L-Glutamate (R01939, EC 2.6.1.39). Catalysed by kynurenine/2-aminoadipate aminotransferase: 124427592, 124427708.
  Pyruvate => Acetyl-CoA. Pyruvate + CoA + NAD+ <=> Acetyl-CoA + CO2 + NADH + H+ (R00209, EC 1.2.1.104). Catalysed by pyruvate dehydrogenase E1 component subunit alpha: 124424865, 124427525; pyruvate dehydrogenase E1 component subunit beta: Pdhb (124431522); dihydrolipoyl dehydrogenase: 124428512; pyruvate dehydrogenase E2 component (dihydrolipoyllysine-residue acetyltransferase): muc (124421579), 124430816.
  3-Methyl-2-oxobutanoic acid => 2-Methylpropanoyl-CoA. 3-Methyl-2-oxobutanoic acid + CoA + NAD+ <=> 2-Methylpropanoyl-CoA + CO2 + NADH + H+ (R01210, EC 1.2.1.25). Catalysed by 2-oxoisovalerate dehydrogenase E1 component subunit alpha: BckdhA (124432770); 2-oxoisovalerate dehydrogenase E1 component subunit beta: BckdhB (124429938); dihydrolipoyl dehydrogenase: 124428512; 2-oxoisovalerate dehydrogenase E2 component (dihydrolipoyl transacylase): Dbct (124426850).
  2-Oxobutanoate <=> (S)-2-Aminobutanoate. (S)-2-Aminobutanoate + 2-Oxoglutarate <=> 2-Oxobutanoate + L-Glutamate (R10991, EC 2.6.1.42). Catalysed by branched-chain amino acid aminotransferase: Bcat.
  2-Oxobutanoate <=> (S)-2-Aminobutanoate. L-Alanine + 2-Oxobutanoate <=> Pyruvate + (S)-2-Aminobutanoate (R10992, EC 2.6.1.44). Catalysed by alanine-glyoxylate transaminase / (R)-3-amino-2-methylpropionate-pyruvate transaminase: 124421743.
  (S)-3-Methyl-2-oxopentanoic acid => (S)-2-Methylbutanoyl-CoA. (S)-3-Methyl-2-oxopentanoic acid + CoA + NAD+ <=> (S)-2-Methylbutanoyl-CoA + CO2 + NADH + H+ (R03171, EC 1.2.1.25). Catalysed by 2-oxoisovalerate dehydrogenase E1 component subunit alpha: BckdhA; 2-oxoisovalerate dehydrogenase E1 component subunit beta: BckdhB; dihydrolipoyl dehydrogenase: 124428512; 2-oxoisovalerate dehydrogenase E2 component (dihydrolipoyl transacylase): Dbct.
  Oxaloacetate <=> L-Aspartate. L-Aspartate + 2-Oxoglutarate <=> Oxaloacetate + L-Glutamate (R00355, EC 2.6.1.1). Catalysed by aspartate aminotransferase, cytoplasmic: Got1; aspartate aminotransferase, mitochondrial: Got2.
  4-Methyl-2-oxopentanoate <=> L-Leucine. L-Leucine + 2-Oxoglutarate <=> 4-Methyl-2-oxopentanoate + L-Glutamate (R01090, EC 2.6.1.42). Catalysed by branched-chain amino acid aminotransferase: Bcat.
  4-Methyl-2-oxopentanoate => 3-Methylbutanoyl-CoA. 4-Methyl-2-oxopentanoate + CoA + NAD+ <=> 3-Methylbutanoyl-CoA + CO2 + NADH + H+ (R01651, EC 1.2.1.25). Catalysed by 2-oxoisovalerate dehydrogenase E1 component subunit alpha: BckdhA; 2-oxoisovalerate dehydrogenase E1 component subunit beta: BckdhB; dihydrolipoyl dehydrogenase: 124428512; 2-oxoisovalerate dehydrogenase E2 component (dihydrolipoyl transacylase): Dbct.
  L-Alanine <=> Pyruvate. L-Alanine + Glyoxylate <=> Pyruvate + Glycine (R00369, EC 2.6.1.44). Catalysed by alanine-glyoxylate transaminase / (R)-3-amino-2-methylpropionate-pyruvate transaminase: 124421743; alanine-glyoxylate transaminase / serine-glyoxylate transaminase / serine-pyruvate transaminase: Agxt (124432463).
  Links 2-Oxo-5-methylthiopentanoic acid and Homomethionine. 2-Oxo-5-methylthiopentanoic acid + L-Amino acid <=> Homomethionine + 2-Oxo acid (R08622, EC 2.6.1.-). Catalysed by branched-chain amino acid aminotransferase: Bcat.
  Links 2-Oxo-6-methylthiohexanoic acid and Dihomomethionine. 2-Oxo-6-methylthiohexanoic acid + L-Amino acid <=> Dihomomethionine + 2-Oxo acid (R08626, EC 2.6.1.-). Catalysed by branched-chain amino acid aminotransferase: Bcat.

## Modules complete in this genome
  Citrate cycle, first carbon oxidation, oxaloacetate => 2-oxoglutarate (M00010)
  Citrate cycle, second carbon oxidation, 2-oxoglutarate => oxaloacetate (M00011)
  Pyruvate oxidation, pyruvate => acetyl-CoA (M00307)
